# Microbial metabolism in diverse environments - Bradyrhizobium diazoefficiens USDA 110 (part 1 of 3)
KEGG pathway bja01120
Organism: Bradyrhizobium diazoefficiens USDA 110 (Prokaryotes > Bacteria > Alphaproteobacteria > Bradyrhizobium)
The steps and any description are KEGG's general ones. This genome's genes are matched to them by orthology.
Class: Pathway map

## Reductive pentose phosphate cycle (Calvin cycle) (module M00165, complete in this genome)
(1) CO2 + D-Ribulose 1,5-bisphosphate <=> 3-Phospho-D-glycerate. D-Ribulose 1,5-bisphosphate + CO2 + H2O <=> 2 3-Phospho-D-glycerate (R00024, EC 4.1.1.39). Catalysed by ribulose-bisphosphate carboxylase large chain: cbbL (blr2585); ribulose-bisphosphate carboxylase small chain: cbbS (blr2586).
(2) 3-Phospho-D-glycerate <=> 3-Phospho-D-glyceroyl phosphate. ATP + 3-Phospho-D-glycerate <=> ADP + 3-Phospho-D-glyceroyl phosphate (R01512, EC 2.7.2.3). Catalysed by phosphoglycerate kinase: pgk (bll1522).
(3) 3-Phospho-D-glyceroyl phosphate <=> D-Glyceraldehyde 3-phosphate. D-Glyceraldehyde 3-phosphate + Orthophosphate + NAD+ <=> 3-Phospho-D-glyceroyl phosphate + NADH + H+ (R01061, EC 1.2.1.12). Catalysed by glyceraldehyde 3-phosphate dehydrogenase (phosphorylating): gapA (bll1523).
(4) D-Glyceraldehyde 3-phosphate <=> Glycerone phosphate (R01015, EC 5.3.1.1). Catalysed by triosephosphate isomerase (TIM): tpiA (bll4807).
(5) D-Glyceraldehyde 3-phosphate + Glycerone phosphate <=> D-Fructose 1,6-bisphosphate. D-Fructose 1,6-bisphosphate <=> Glycerone phosphate + D-Glyceraldehyde 3-phosphate (R01068, EC 4.1.2.13). Catalysed by fructose 1,6-bisphosphate aldolase/phosphatase: bll2851; fructose-bisphosphate aldolase, class I: bll1520; fructose-bisphosphate aldolase, class II: bll1521, cbbA (blr2584).
(6) D-Fructose 1,6-bisphosphate <=> D-Fructose 6-phosphate. D-Fructose 1,6-bisphosphate + H2O <=> D-Fructose 6-phosphate + Orthophosphate (R00762, EC 3.1.3.11). Catalysed by fructose 1,6-bisphosphate aldolase/phosphatase: bll2851; fructose-1,6-bisphosphatase I: cbbF (blr2581); fructose-1,6-bisphosphatase II / sedoheptulose-1,7-bisphosphatase: blr4363.
(7) D-Fructose 6-phosphate + D-Glyceraldehyde 3-phosphate <=> D-Erythrose 4-phosphate + D-Xylulose 5-phosphate (R01067, EC 2.2.1.1). Catalysed by transketolase: tktA (bll1524), blr2168, blr2169, cbbT (blr2583), tktB (blr5426), blr5427.
(8) D-Erythrose 4-phosphate + Glycerone phosphate <=> Sedoheptulose 1,7-bisphosphate. Sedoheptulose 1,7-bisphosphate <=> Glycerone phosphate + D-Erythrose 4-phosphate (R01829, EC 4.1.2.13). Catalysed by fructose-bisphosphate aldolase, class I: bll1520; fructose-bisphosphate aldolase, class II: bll1521, cbbA.
(9) From the product of step 7: D-Erythrose 4-phosphate + D-Fructose 6-phosphate <=> Sedoheptulose 7-phosphate + D-Glyceraldehyde 3-phosphate. Sedoheptulose 7-phosphate + D-Glyceraldehyde 3-phosphate <=> D-Erythrose 4-phosphate + D-Fructose 6-phosphate (R08575, EC 2.2.1.2). Catalysed by transaldolase / glucose-6-phosphate isomerase: blr6758.
(10) From the product of step 8: Sedoheptulose 1,7-bisphosphate <=> Sedoheptulose 7-phosphate. Sedoheptulose 1,7-bisphosphate + H2O <=> Sedoheptulose 7-phosphate + Orthophosphate (R01845, EC 3.1.3.11, 3.1.3.37). Catalysed by fructose-1,6-bisphosphatase II / sedoheptulose-1,7-bisphosphatase: blr4363.
(11) Sedoheptulose 7-phosphate + D-Glyceraldehyde 3-phosphate <=> D-Ribose 5-phosphate + D-Xylulose 5-phosphate (R01641, EC 2.2.1.1). Catalysed by transketolase: tktA, blr2168, blr2169, cbbT, tktB, blr5427.
(12) D-Ribose 5-phosphate <=> D-Ribulose 5-phosphate (R01056, EC 5.3.1.6). Catalysed by ribose 5-phosphate isomerase A: rpiA (blr3755).
(13) From the product of step 11: D-Xylulose 5-phosphate <=> D-Ribulose 5-phosphate. D-Ribulose 5-phosphate <=> D-Xylulose 5-phosphate (R01529, EC 5.1.3.1). Catalysed by ribulose-phosphate 3-epimerase: blr2588, rpe (blr5680).
(14) D-Ribulose 5-phosphate <=> D-Ribulose 1,5-bisphosphate. ATP + D-Ribulose 5-phosphate <=> ADP + D-Ribulose 1,5-bisphosphate (R01523, EC 2.7.1.19). Catalysed by phosphoribulokinase: cbbP (blr2582).

## Pentose phosphate pathway (Pentose phosphate cycle) (module M00004, complete in this genome)
(1) beta-D-Glucose 6-phosphate <=> D-Glucono-1,5-lactone 6-phosphate. beta-D-Glucose 6-phosphate + NADP+ <=> D-Glucono-1,5-lactone 6-phosphate + NADPH + H+ (R02736, EC 1.1.1.363, 1.1.1.49). Catalysed by glucose-6-phosphate 1-dehydrogenase: zwf (blr6760). Alternatively: beta-D-Glucose 6-phosphate + NAD+ <=> D-Glucono-1,5-lactone 6-phosphate + NADH + H+ (R10907, EC 1.1.1.363). Catalysed by glucose-6-phosphate 1-dehydrogenase: zwf.
(2) D-Glucono-1,5-lactone 6-phosphate <=> 6-Phospho-D-gluconate. D-Glucono-1,5-lactone 6-phosphate + H2O <=> 6-Phospho-D-gluconate (R02035, EC 3.1.1.31). Catalysed by 6-phosphogluconolactonase: blr6761; 6-phosphogluconolactonase: blr0368.
(3) 6-Phospho-D-gluconate <=> D-Ribulose 5-phosphate. 6-Phospho-D-gluconate + NADP+ <=> D-Ribulose 5-phosphate + CO2 + NADPH + H+ (R01528, EC 1.1.1.44). Catalysed by 6-phosphogluconate dehydrogenase: blr6759. Alternatively: 6-Phospho-D-gluconate + NAD+ <=> D-Ribulose 5-phosphate + CO2 + NADH + H+ (R10221, EC 1.1.1.343). Catalysed by 6-phosphogluconate dehydrogenase: blr6759.
(4) D-Ribulose 5-phosphate <=> D-Xylulose 5-phosphate. Reaction R01529 (blr2588, rpe), as in step 13 of module M00165.
(5) From the product of step 3: D-Ribulose 5-phosphate <=> D-Ribose 5-phosphate. Reaction R01056 (rpiA), as in step 12 of module M00165.
(6) D-Ribose 5-phosphate + D-Xylulose 5-phosphate <=> Sedoheptulose 7-phosphate + D-Glyceraldehyde 3-phosphate. Reaction R01641 (tktA, blr2168, blr2169, cbbT, tktB, blr5427), as in step 11 of module M00165.
(7) Sedoheptulose 7-phosphate + D-Glyceraldehyde 3-phosphate <=> D-Erythrose 4-phosphate + D-Fructose 6-phosphate. Reaction R08575 (blr6758), as in step 9 of module M00165.
(8) D-Erythrose 4-phosphate + D-Xylulose 5-phosphate <=> D-Fructose 6-phosphate + D-Glyceraldehyde 3-phosphate. Reaction R01067 (tktA, blr2168, blr2169, cbbT, tktB, blr5427), as in step 7 of module M00165.
(9) D-Fructose 6-phosphate <=> alpha-D-Glucose 6-phosphate. alpha-D-Glucose 6-phosphate <=> D-Fructose 6-phosphate (R13199, EC 5.3.1.9). Catalysed by transaldolase / glucose-6-phosphate isomerase: blr6758.
(10) alpha-D-Glucose 6-phosphate <=> beta-D-Glucose 6-phosphate (R02739, EC 5.3.1.9). Catalysed by transaldolase / glucose-6-phosphate isomerase: blr6758.

## Denitrification, nitrate => nitrogen (module M00529, complete in this genome)
(1) Nitrate <=> Nitrite. Nitrite + Acceptor + H2O <=> Nitrate + Reduced acceptor (R00798, EC 1.7.99.-). Catalysed by assimilatory nitrate reductase catalytic subunit: nasA (blr2809); nitrate reductase (cytochrome): napA (blr7038); nitrate reductase (cytochrome), electron transfer subunit: napB (blr7039).
* Alternative to step 1: Nitrate => Nitrite. 2 Ferrocytochrome + Nitrate <=> 2 Ferricytochrome + Nitrite + H2O (R03071, EC 1.9.6.1). Catalysed by nitrate reductase (cytochrome): napA.
(2) Nitrite <=> Nitric oxide. Nitric oxide + H2O + Ferricytochrome c <=> Nitrite + Ferrocytochrome c + H+ (R00783, EC 1.7.2.1). Catalysed by nitrite reductase (NO-forming): nirK (blr7089). Alternatively: Nitric oxide + H2O + Oxidized azurin <=> Nitrite + Reduced azurin + H+ (R00785, EC 1.7.2.1). Catalysed by nitrite reductase (NO-forming): nirK.
(3) Nitric oxide <=> Nitrous oxide. 2 Nitric oxide + 2 Ferrocytochrome c + 2 H+ <=> Nitrous oxide + 2 Ferricytochrome c + H2O (R00294, EC 1.7.2.5). Catalysed by nitric oxide reductase subunit C: norC (blr3214); nitric oxide reductase subunit B: norB (blr3215).
(4) Nitrous oxide <=> Nitrogen. Nitrogen + 2 Ferricytochrome c + H2O <=> Nitrous oxide + 2 Ferrocytochrome c + 2 H+ (R02804, EC 1.7.2.4). Catalysed by nitrous-oxide reductase: nosZ (blr0315).

## Assimilatory sulfate reduction, sulfate => H2S (module M00176, complete in this genome)
(1) Sulfate <=> Adenylyl sulfate. ATP + Sulfate <=> Diphosphate + Adenylyl sulfate (R00529, EC 2.7.7.4). Catalysed by bifunctional enzyme CysN/CysC: nodQ (bll1475); sulfate adenylyltransferase subunit 2: cysD (bll1476).
(2) Adenylyl sulfate <=> 3'-Phosphoadenylyl sulfate. ATP + Adenylyl sulfate <=> ADP + 3'-Phosphoadenylyl sulfate (R00509, EC 2.7.1.25). Catalysed by bifunctional enzyme CysN/CysC: nodQ.
(3) 3'-Phosphoadenylyl sulfate <=> Sulfite. Thioredoxin + 3'-Phosphoadenylyl sulfate <=> Thioredoxin disulfide + Sulfite + Adenosine 3',5'-bisphosphate (R02021, EC 1.8.4.8). Catalysed by phosphoadenosine phosphosulfate reductase: cysH (blr1481).
(4) Sulfite <=> Hydrogen sulfide. Hydrogen sulfide + 3 NADP+ + 3 H2O <=> Sulfite + 3 NADPH + 3 H+ (R00858, EC 1.8.1.2). Catalysed by sulfite reductase (NADPH) flavoprotein alpha-component: bll4570; sulfite reductase (NADPH) hemoprotein beta-component: blr1479.

## Assimilatory nitrate reduction, nitrate => ammonia (module M00531, complete in this genome)
(1) Nitrate <=> Nitrite. Reaction R00798 (nasA, napA, napB), as in step 1 of module M00529.
(2) Nitrite <=> Ammonia. Ammonia + 2 H2O + 6 Oxidized ferredoxin <=> Nitrite + 6 Reduced ferredoxin + 6 H+ (R00790, EC 1.7.7.1). Catalysed by ferredoxin-nitrite reductase: bll4571. Alternatively: Ammonia + 3 NAD+ + 2 H2O <=> Nitrite + 3 NADH + 3 H+ (R00787, EC 1.7.1.4). Catalysed by nitrite reductase [NAD(P)H] large subunit: blr2808. Alternatively: Ammonia + 3 NADP+ + 2 H2O <=> Nitrite + 3 NADPH + 3 H+ (R00789, EC 1.7.1.4). Catalysed by nitrite reductase [NAD(P)H] large subunit: blr2808.

## Phosphate acetyltransferase-acetate kinase pathway, acetyl-CoA => acetate (module M00579, complete in this genome)
(1) Acetyl-CoA <=> Acetyl phosphate. Acetyl-CoA + Orthophosphate <=> CoA + Acetyl phosphate (R00230, EC 2.3.1.8). Catalysed by phosphate acetyltransferase: pta (blr3457).
(2) Acetyl phosphate <=> Acetate. ATP + Acetate <=> ADP + Acetyl phosphate (R00315, EC 2.7.2.1). Catalysed by acetate kinase: bll2517, ackA2 (blr3458).

## CAM (Crassulacean acid metabolism), dark (module M00168, complete in this genome)
(1) Phosphoenolpyruvate + CO2 <=> Oxaloacetate. Orthophosphate + Oxaloacetate <=> H2O + Phosphoenolpyruvate + CO2 (R00345, EC 4.1.1.31). Catalysed by phosphoenolpyruvate carboxylase: ppc (blr2955).
(2) Oxaloacetate <=> (S)-Malate. (S)-Malate + NAD+ <=> Oxaloacetate + NADH + H+ (R00342, EC 1.1.1.37). Catalysed by malate dehydrogenase: mdh (bll0456).

## CAM (Crassulacean acid metabolism), light (module M00169, complete in this genome)
(1) (S)-Malate <=> Pyruvate + CO2. (S)-Malate + NADP+ <=> Pyruvate + CO2 + NADPH + H+ (R00216, EC 1.1.1.40). Catalysed by malate dehydrogenase (oxaloacetate-decarboxylating)(NADP+): bll6469, tme (blr3726), dme (blr4145).
(2) Pyruvate <=> Phosphoenolpyruvate. ATP + Pyruvate + Orthophosphate <=> AMP + Phosphoenolpyruvate + Diphosphate (R00206, EC 2.7.9.1). Catalysed by pyruvate, orthophosphate dikinase: bll2515, ppdK (blr2538).

## Reductive citrate cycle (Arnon-Buchanan cycle) (module M00173, partly present)
(1) Acetyl-CoA <=> Pyruvate. 2 Reduced ferredoxin + Acetyl-CoA + CO2 + 2 H+ <=> 2 Oxidized ferredoxin + Pyruvate + CoA (R01196, EC 1.2.7.11). Catalysed by 2-oxoglutarate/2-oxoacid ferredoxin oxidoreductase subunit alpha: blr6743; 2-oxoglutarate/2-oxoacid ferredoxin oxidoreductase subunit beta: blr6744.
(2) Pyruvate <=> Phosphoenolpyruvate. ATP + Pyruvate + H2O <=> AMP + Phosphoenolpyruvate + Orthophosphate (R00199, EC 2.7.9.2). Catalysed by pyruvate, water dikinase: ppsA (blr4655). Alternatively: Reaction R00206 (bll2515, ppdK), as in step 2 of module M00169.
(3) Phosphoenolpyruvate <=> Oxaloacetate. Reaction R00345 (ppc), as in step 1 of module M00168.
(4) Oxaloacetate <=> (S)-Malate. Reaction R00342 (mdh), as in step 2 of module M00168.
(5) (S)-Malate <=> Fumarate. (S)-Malate <=> Fumarate + H2O (R01082, EC 4.2.1.2). Catalysed by fumarate hydratase, class I: bll5796; fumarate hydratase, class II: fumC (bll0286), fumC (blr6519).
(6) Fumarate <=> Succinate. Quinone + Succinate <=> Hydroquinone + Fumarate (R02164, EC 1.3.5.1). Catalysed by succinate dehydrogenase flavoprotein subunit: sdhA (blr0514); succinate dehydrogenase iron-sulfur subunit: sdhB (blr0515); succinate dehydrogenase cytochrome b subunit: sdhC (blr0512); succinate dehydrogenase membrane anchor subunit: sdhD (blr0513).
(7) Succinate <=> Succinyl-CoA. ATP + Succinate + CoA <=> ADP + Orthophosphate + Succinyl-CoA (R00405, EC 6.2.1.5). Catalysed by succinyl-CoA synthetase alpha subunit: sucD (bll0453); succinyl-CoA synthetase beta subunit: sucC (bll0455).
(8) Succinyl-CoA <=> 2-Oxoglutarate. 2 Reduced ferredoxin + Succinyl-CoA + CO2 + 2 H+ <=> 2 Oxidized ferredoxin + 2-Oxoglutarate + CoA (R01197, EC 1.2.7.11, 1.2.7.3). Catalysed by 2-oxoglutarate/2-oxoacid ferredoxin oxidoreductase subunit alpha: blr6743; 2-oxoglutarate/2-oxoacid ferredoxin oxidoreductase subunit beta: blr6744.
(9) 2-Oxoglutarate <=> Isocitrate. Isocitrate + NADP+ <=> 2-Oxoglutarate + CO2 + NADPH + H+ (R00267, EC 1.1.1.42). Catalysed by isocitrate dehydrogenase: icdA (blr5747).
(10) Isocitrate <=> cis-Aconitate. Isocitrate <=> cis-Aconitate + H2O (R01900, EC 4.2.1.3). Catalysed by aconitate hydratase: acnA (bll0466).
(11) cis-Aconitate <=> Citrate. Citrate <=> cis-Aconitate + H2O (R01325, EC 4.2.1.3). Catalysed by aconitate hydratase: acnA.
(12) Citrate <=> (3S)-Citryl-CoA. Reaction R01322. No gene is listed for this step.
(13) (3S)-Citryl-CoA <=> Oxaloacetate + Acetyl-CoA. Reaction R00354. No gene is listed for this step.

## Formaldehyde assimilation, serine pathway (module M00346, partly present)
(1) Glycine <=> L-Serine. 5,10-Methylenetetrahydrofolate + Glycine + H2O <=> Tetrahydrofolate + L-Serine (R00945, EC 2.1.2.1). Catalysed by glycine hydroxymethyltransferase: glyA (bll5033), glyA (bll5912).
(2) L-Serine <=> Hydroxypyruvate. L-Serine + Glyoxylate <=> Hydroxypyruvate + Glycine (R00588, EC 2.6.1.45). Catalysed by alanine-glyoxylate transaminase / serine-glyoxylate transaminase / serine-pyruvate transaminase: bll6037, bll6039, blr0373.
(3) Hydroxypyruvate <=> D-Glycerate. D-Glycerate + NAD+ <=> Hydroxypyruvate + NADH + H+ (R01388, EC 1.1.1.26, 1.1.1.81). Catalysed by glyoxylate reductase: bll0766; glyoxylate/hydroxypyruvate reductase: bll6710, blr7172.
(4) D-Glycerate <=> 2-Phospho-D-glycerate. D-Glycerate + ATP <=> 2-Phospho-D-glycerate + ADP (R08572, EC 2.7.1.165). Catalysed by glycerate 2-kinase: blr7830.
(5) 2-Phospho-D-glycerate <=> Phosphoenolpyruvate. 2-Phospho-D-glycerate <=> Phosphoenolpyruvate + H2O (R00658, EC 4.2.1.11). Catalysed by enolase 1/2/3: eno (bll4794).
(6) Phosphoenolpyruvate <=> Oxaloacetate. Reaction R00345 (ppc), as in step 1 of module M00168.
(7) Oxaloacetate <=> (S)-Malate. Reaction R00342 (mdh), as in step 2 of module M00168.
(8) (S)-Malate <=> L-Malyl-CoA. Reaction R01256. No gene is listed for this step.
(9) L-Malyl-CoA <=> Glyoxylate. Reaction R00473. No gene is listed for this step.
(10) Glyoxylate <=> Glycine. Reaction R00588 (bll6037, bll6039, blr0373), as in step 2 of module M00346.

## Ethylmalonyl pathway (module M00373, partly present)
(1) Acetyl-CoA <=> Acetoacetyl-CoA. 2 Acetyl-CoA <=> CoA + Acetoacetyl-CoA (R00238, EC 2.3.1.16, 2.3.1.9). Catalysed by acetyl-CoA C-acetyltransferase: atoB (bll0226), bll2936, bll3949, bll5335, bll6176, bll7400, bll7819, blr1159, blr2427, phbA (blr3724), blr3924, blr7806.
(2) Acetoacetyl-CoA <=> (R)-3-Hydroxybutanoyl-CoA. (R)-3-Hydroxybutanoyl-CoA + NADP+ <=> Acetoacetyl-CoA + NADPH + H+ (R01977, EC 1.1.1.36). Catalysed by acetoacetyl-CoA reductase: phbB (bll0225), phbB (blr3725).
(3) (R)-3-Hydroxybutanoyl-CoA <=> Crotonoyl-CoA. (R)-3-Hydroxybutanoyl-CoA <=> Crotonoyl-CoA + H2O (R03027, EC 4.2.1.55). Catalysed by 3-hydroxybutyryl-CoA dehydratase: blr3306.
(4) Crotonoyl-CoA <=> (2S)-Ethylmalonyl-CoA. Reaction R09291. No gene is listed for this step.
(5) (2S)-Ethylmalonyl-CoA <=> (2R)-Ethylmalonyl-CoA (R09979, EC 5.1.99.1). Catalysed by methylmalonyl-CoA/ethylmalonyl-CoA epimerase: bll4901.
(6) (2R)-Ethylmalonyl-CoA <=> (2S)-Methylsuccinyl-CoA. Reaction R09292. No gene is listed for this step.
(7) (2S)-Methylsuccinyl-CoA <=> 2-Methylfumaryl-CoA. Reaction R09293. No gene is listed for this step.
(8) 2-Methylfumaryl-CoA <=> L-erythro-3-Methylmalyl-CoA. Reaction R05076. No gene is listed for this step.
(9) L-erythro-3-Methylmalyl-CoA <=> Propanoyl-CoA + Glyoxylate. Reaction R00934. No gene is listed for this step.
(10) Glyoxylate <=> L-Malyl-CoA. Reaction R00473. No gene is listed for this step.
(11) L-Malyl-CoA <=> (S)-Malate. Reaction R10612. No gene is listed for this step.
(12) From the product of step 9: Propanoyl-CoA <=> (S)-Methylmalonyl-CoA. ATP + Propanoyl-CoA + HCO3- <=> ADP + Orthophosphate + (S)-Methylmalonyl-CoA (R01859, EC 6.4.1.3). Catalysed by propionyl-CoA carboxylase alpha subunit: pccA (bll5267); propionyl-CoA carboxylase beta subunit: bll5356.
(13) (S)-Methylmalonyl-CoA <=> (R)-Methylmalonyl-CoA. (R)-Methylmalonyl-CoA <=> (S)-Methylmalonyl-CoA (R02765, EC 5.1.99.1). Catalysed by methylmalonyl-CoA/ethylmalonyl-CoA epimerase: bll4901.
(14) (R)-Methylmalonyl-CoA <=> Succinyl-CoA (R00833, EC 5.4.99.2). Catalysed by methylmalonyl-CoA mutase: mutA (bll3054), mutA (bll3056).

## Phenylacetate degradation, phenylaxetate => acetyl-CoA/succinyl-CoA (module M00878, partly present)
(1) Phenylacetic acid <=> Phenylacetyl-CoA. ATP + Phenylacetic acid + CoA <=> AMP + Diphosphate + Phenylacetyl-CoA (R02539, EC 6.2.1.30). Catalysed by phenylacetate-CoA ligase: paaK (blr2897).
(2) Phenylacetyl-CoA <=> 2-(1,2-Epoxy-1,2-dihydrophenyl)acetyl-CoA. Phenylacetyl-CoA + Oxygen + NADPH + H+ <=> 2-(1,2-Epoxy-1,2-dihydrophenyl)acetyl-CoA + H2O + NADP+ (R09838, EC 1.14.13.149). Catalysed by ring-1,2-phenylacetyl-CoA epoxidase subunit PaaA: blr2891; ring-1,2-phenylacetyl-CoA epoxidase subunit PaaB: paaB (bsr2892); ring-1,2-phenylacetyl-CoA epoxidase subunit PaaC: paaC (blr2893); ring-1,2-phenylacetyl-CoA epoxidase subunit PaaD: paaD (blr2894); ring-1,2-phenylacetyl-CoA epoxidase subunit PaaE: paaE (blr2895).
(3) 2-(1,2-Epoxy-1,2-dihydrophenyl)acetyl-CoA <=> 2-Oxepin-2(3H)-ylideneacetyl-CoA (R09837, EC 5.3.3.18). Catalysed by 2-(1,2-epoxy-1,2-dihydrophenyl)acetyl-CoA isomerase: bll0143, blr2230, blr2943.
(4) 2-Oxepin-2(3H)-ylideneacetyl-CoA <=> 3-Oxo-5,6-dehydrosuberyl-CoA semialdehyde. Reaction R09836. No gene is listed for this step.
(5) 3-Oxo-5,6-dehydrosuberyl-CoA semialdehyde <=> 3-Oxo-5,6-dehydrosuberyl-CoA. Reaction R09820. No gene is listed for this step.
(6) 3-Oxo-5,6-dehydrosuberyl-CoA <=> 5-Carboxy-2-pentenoyl-CoA. 3-Oxo-5,6-dehydrosuberyl-CoA + CoA <=> 5-Carboxy-2-pentenoyl-CoA + Acetyl-CoA (R09839, EC 2.3.1.223). Catalysed by 2-(1,2-epoxy-1,2-dihydrophenyl)acetyl-CoA isomerase: bll0143, blr2230, blr2943.
(7) 5-Carboxy-2-pentenoyl-CoA <=> (3S)-3-Hydroxyadipyl-CoA. 5-Carboxy-2-pentenoyl-CoA + H2O <=> (3S)-3-Hydroxyadipyl-CoA (R06942, EC 4.2.1.17). Catalysed by enoyl-CoA hydratase: fadB (bll3036); 3-hydroxyacyl-CoA dehydrogenase / enoyl-CoA hydratase / 3-hydroxybutyryl-CoA epimerase: fadB (blr1160), blr2428.
(8) (3S)-3-Hydroxyadipyl-CoA <=> 3-Oxoadipyl-CoA. (3S)-3-Hydroxyadipyl-CoA + NAD+ <=> 3-Oxoadipyl-CoA + NADH + H+ (R06941, EC 1.1.1.157, 1.1.1.35). Catalysed by 3-hydroxybutyryl-CoA dehydrogenase: hbdA (bll6223), hbdA (blr1379), blr6087; 3-hydroxyacyl-CoA dehydrogenase / enoyl-CoA hydratase / 3-hydroxybutyryl-CoA epimerase: fadB, blr2428.
(9) 3-Oxoadipyl-CoA <=> Succinyl-CoA. Succinyl-CoA + Acetyl-CoA <=> CoA + 3-Oxoadipyl-CoA (R00829, EC 2.3.1.16, 2.3.1.174). Catalysed by acetyl-CoA acyltransferase: bll7400, bll7819, blr7806; 3-oxoadipyl-CoA thiolase: pcaF (blr0925).

## Methylcitrate cycle (module M00982, partly present)
(1) Oxaloacetate + Propanoyl-CoA <=> 2-Methylcitrate. Reaction R00931. No gene is listed for this step.
(2) 2-Methylcitrate <=> 2-Methyl-trans-aconitate. Reaction R11263. No gene is listed for this step.
(3) 2-Methyl-trans-aconitate <=> (Z)-But-2-ene-1,2,3-tricarboxylate. Reaction R11264. No gene is listed for this step.
(4) (Z)-But-2-ene-1,2,3-tricarboxylate <=> (2S,3R)-3-Hydroxybutane-1,2,3-tricarboxylate. (2S,3R)-3-Hydroxybutane-1,2,3-tricarboxylate <=> (Z)-But-2-ene-1,2,3-tricarboxylate + H2O (R04425, EC 4.2.1.99). Catalysed by aconitate hydratase A / 2-methylisocitrate dehydratase: acnA.
(5) (2S,3R)-3-Hydroxybutane-1,2,3-tricarboxylate <=> Succinate. (2S,3R)-3-Hydroxybutane-1,2,3-tricarboxylate <=> Pyruvate + Succinate (R00409, EC 4.1.3.30). Catalysed by isocitrate/methylisocitrate lyase: blr2455.
(6) Succinate <=> Fumarate. Reaction R02164 (sdhA, sdhB, sdhC, sdhD), as in step 6 of module M00173.
(7) Fumarate <=> (S)-Malate. Reaction R01082 (bll5796, fumC), as in step 5 of module M00173.
(8) (S)-Malate <=> Oxaloacetate. Reaction R00342 (mdh), as in step 2 of module M00168. Alternatively: (S)-Malate + Quinone <=> Oxaloacetate + Hydroquinone (R00361, EC 1.1.5.4). Catalysed by malate dehydrogenase (quinone): mqo (bll0284).

## Semi-phosphorylative Entner-Doudoroff pathway, gluconate => glycerate-3P (module M00308, partly present)
(1) D-Gluconic acid <=> 2-Dehydro-3-deoxy-D-gluconate. Reaction R01538. No gene is listed for this step.
(2) 2-Dehydro-3-deoxy-D-gluconate <=> 2-Dehydro-3-deoxy-6-phospho-D-gluconate. ATP + 2-Dehydro-3-deoxy-D-gluconate <=> ADP + 2-Dehydro-3-deoxy-6-phospho-D-gluconate (R01541, EC 2.7.1.45). Catalysed by 2-dehydro-3-deoxygluconokinase: kdgK (blr3922).
(3) 2-Dehydro-3-deoxy-6-phospho-D-gluconate <=> D-Glyceraldehyde 3-phosphate + Pyruvate (R05605, EC 4.1.2.14). Catalysed by 2-dehydro-3-deoxyphosphogluconate aldolase / (4S)-4-hydroxy-2-oxoglutarate aldolase: kdgA (blr3923).
(4) D-Glyceraldehyde 3-phosphate <=> 3-Phospho-D-glyceroyl phosphate. Reaction R01061 (gapA), as in step 3 of module M00165.
(5) 3-Phospho-D-glyceroyl phosphate <=> 3-Phospho-D-glycerate. Reaction R01512 (pgk), as in step 2 of module M00165.

## Ectoine biosynthesis, aspartate => ectoine (module M00033, partly present)
(1) L-Aspartate <=> 4-Phospho-L-aspartate. ATP + L-Aspartate <=> ADP + 4-Phospho-L-aspartate (R00480, EC 2.7.2.4). Catalysed by aspartate kinase: lysC (blr0216).
(2) 4-Phospho-L-aspartate <=> L-Aspartate 4-semialdehyde. L-Aspartate 4-semialdehyde + Orthophosphate + NADP+ <=> 4-Phospho-L-aspartate + NADPH + H+ (R02291, EC 1.2.1.11). Catalysed by aspartate-semialdehyde dehydrogenase: asd (bll0501), asd (blr4687).
(3) L-Aspartate 4-semialdehyde <=> L-2,4-Diaminobutanoate. Reaction R06977. No gene is listed for this step.
(4) L-2,4-Diaminobutanoate <=> N(gamma)-Acetyldiaminobutyrate. Reaction R06978. No gene is listed for this step.
(5) N(gamma)-Acetyldiaminobutyrate <=> Ectoine. N(gamma)-Acetyldiaminobutyrate <=> H2O + Ectoine (R06979, EC 4.2.1.108). Catalysed by L-ectoine synthase: ectC (blr2106).

## Nicotinate degradation, nicotinate => fumarate (module M00622, partly present)
(1) Nicotinate <=> 6-Hydroxynicotinate. Nicotinate + H2O + 2 Ferricytochrome <=> 6-Hydroxynicotinate + 2 Ferrocytochrome + 2 H+ (R09473, EC 1.17.2.1). Catalysed by nicotinate dehydrogenase subunit A: bll3821, blr6046; nicotinate dehydrogenase subunit B: bll3820.
(2) 6-Hydroxynicotinate <=> 2,5-Dihydroxypyridine. Reaction R08764. No gene is listed for this step.
(3) 2,5-Dihydroxypyridine <=> N-Formylmaleamic acid. 2,5-Dihydroxypyridine + Oxygen <=> N-Formylmaleamic acid (R09125, EC 1.13.11.9). Catalysed by 2,5-dihydroxypyridine 5,6-dioxygenase: bll6088.
(4) N-Formylmaleamic acid <=> Maleamate. Reaction R09126. No gene is listed for this step.
(5) Maleamate <=> Maleic acid. Reaction R03540. No gene is listed for this step.
(6) Maleic acid <=> Fumarate (R01087, EC 5.2.1.1). Catalysed by maleate isomerase: blr3294.

## Catechol ortho-cleavage, catechol => 3-oxoadipate (module M00568, partly present)
(1) Catechol <=> cis,cis-Muconate. Catechol + Oxygen <=> cis,cis-Muconate (R00817, EC 1.13.11.1). Catalysed by catechol 1,2-dioxygenase: blr0926.
(2) cis,cis-Muconate <=> (S)-5-Oxo-2,5-dihydrofuran-2-acetate (R06989, EC 5.5.1.1). Catalysed by muconate cycloisomerase: blr8121.
(3) (S)-5-Oxo-2,5-dihydrofuran-2-acetate <=> 2-Oxo-2,3-dihydrofuran-5-acetate. Reaction R06990. No gene is listed for this step.
(4) 2-Oxo-2,3-dihydrofuran-5-acetate <=> 3-Oxoadipate. 2-Oxo-2,3-dihydrofuran-5-acetate + H2O <=> 3-Oxoadipate (R02991, EC 3.1.1.24). Catalysed by 3-oxoadipate enol-lactonase: pcaD (blr5668).

## Dimethylsulfoniopropionate (DMSP) degradation, demethylation pathway, DMSP => methanethiol (module M00990, partly present)
(1) S,S-Dimethyl-beta-propiothetin <=> 3-(Methylthio)propanoate. Reaction R10333. No gene is listed for this step.
(2) 3-(Methylthio)propanoate <=> 3-(Methylthio)propanoyl-CoA. ATP + 3-(Methylthio)propanoate + CoA <=> AMP + Diphosphate + 3-(Methylthio)propanoyl-CoA (R10820, EC 6.2.1.44). Catalysed by 3-(methylthio)propionyl---CoA ligase: alkK (bll2619), bll3856, blr4513.
(3) 3-(Methylthio)propanoyl-CoA <=> 3-(Methylthio)acryloyl-CoA. 3-(Methylthio)propanoyl-CoA + Acceptor <=> 3-(Methylthio)acryloyl-CoA + Reduced acceptor (R11130, EC 1.3.99.41). Catalysed by 3-(methylsulfanyl)propanoyl-CoA dehydrogenase: mmgC (bll2657), acd (blr1158).
(4) 3-(Methylthio)acryloyl-CoA <=> Methanethiol + Acetaldehyde. 3-(Methylthio)acryloyl-CoA + 2 H2O <=> Acetaldehyde + Methanethiol + CoA + CO2 (R10936, EC 4.2.1.155). Catalysed by (methylthio)acryloyl-CoA hydratase: fad (blr7844).

## Further reactions
* Acetyl-CoA <=> Malonyl-CoA. ATP + Acetyl-CoA + HCO3- <=> ADP + Orthophosphate + Malonyl-CoA (R00742, EC 6.4.1.2). Catalysed by acetyl-CoA carboxylase, biotin carboxylase subunit: unnamed protein product (bll3638), accC (bll4290); acetyl-CoA carboxylase carboxyl transferase subunit alpha: accA (blr0191); acetyl-CoA carboxylase carboxyl transferase subunit beta: accD (blr0747); acetyl-CoA carboxylase biotin carboxyl carrier protein: bll3639, accB (bll4291).
* 3-Hydroxypropionyl-CoA <=> Propenoyl-CoA. 3-Hydroxypropionyl-CoA <=> Propenoyl-CoA + H2O (R03045, EC 4.2.1.17). Catalysed by enoyl-CoA hydratase: fadB; 3-hydroxyacyl-CoA dehydrogenase / enoyl-CoA hydratase / 3-hydroxybutyryl-CoA epimerase: fadB, blr2428.
* Propenoyl-CoA <=> Propanoyl-CoA. Propanoyl-CoA + NADP+ <=> Propenoyl-CoA + NADPH + H+ (R00919, EC 1.3.1.-). Catalysed by acrylyl-CoA reductase (NADPH): blr2544.
* 3-Methylfumaryl-CoA <=> (3S)-Citramalyl-CoA. 3-Methylfumaryl-CoA + H2O <=> (3S)-Citramalyl-CoA (R09282, EC 4.2.1.153). Catalysed by 3-methylfumaryl-CoA hydratase: blr7247.
* Crotonoyl-CoA <=> (S)-3-Hydroxybutanoyl-CoA. (S)-3-Hydroxybutanoyl-CoA <=> Crotonoyl-CoA + H2O (R03026, EC 4.2.1.17). Catalysed by enoyl-CoA hydratase: fadB; 3-hydroxyacyl-CoA dehydrogenase / enoyl-CoA hydratase / 3-hydroxybutyryl-CoA epimerase: fadB, blr2428.
* (S)-3-Hydroxybutanoyl-CoA <=> Acetoacetyl-CoA. (S)-3-Hydroxybutanoyl-CoA + NAD+ <=> Acetoacetyl-CoA + NADH + H+ (R01975, EC 1.1.1.35). Catalysed by 3-hydroxyacyl-CoA dehydrogenase / enoyl-CoA hydratase / 3-hydroxybutyryl-CoA epimerase: fadB, blr2428; 3-hydroxyacyl-CoA dehydrogenase: bll7821.
* Catechol <=> 2-Hydroxymuconate semialdehyde. Catechol + Oxygen <=> 2-Hydroxymuconate semialdehyde (R00816, EC 1.13.11.2). Catalysed by catechol 2,3-dioxygenase: bll1019, bll7273.
* 2-Hydroxymuconate <=> gamma-Oxalocrotonate (R03966, EC 5.3.2.6). Catalysed by 4-oxalocrotonate tautomerase: bll5259, bsl4019, bsl4953, bsl7456, bsr5938.
* 4-Methylcatechol <=> 2-Hydroxy-5-methyl-cis,cis-muconic semialdehyde. 4-Methylcatechol + Oxygen <=> 2-Hydroxy-5-methyl-cis,cis-muconic semialdehyde (R05295, EC 1.13.11.2). Catalysed by catechol 2,3-dioxygenase: bll1019, bll7273.
* 2-Hydroxy-5-methyl-cis,cis-muconate <=> 2-Oxo-5-methyl-cis-muconate (R05389, EC 5.3.2.6). Catalysed by 4-oxalocrotonate tautomerase: bll5259, bsl4019, bsl4953, bsl7456, bsr5938.
* Oxaloacetate + Acetyl-CoA <=> Citrate. Citrate + CoA <=> Acetyl-CoA + H2O + Oxaloacetate (R00351, EC 2.3.3.1). Catalysed by citrate synthase: cisZ (bll0182), bll6374, cis (blr0183), gltA (blr4839).
* Isocitrate <=> Oxalosuccinate. Isocitrate + NADP+ <=> Oxalosuccinate + NADPH + H+ (R01899, EC 1.1.1.42). Catalysed by isocitrate dehydrogenase: icdA.
* Oxalosuccinate <=> 2-Oxoglutarate. Oxalosuccinate <=> 2-Oxoglutarate + CO2 (R00268, EC 1.1.1.42). Catalysed by isocitrate dehydrogenase: icdA.
* 2-Oxoglutarate <=> L-Glutamate. L-Glutamate + NADP+ + H2O <=> 2-Oxoglutarate + Ammonia + NADPH + H+ (R00248, EC 1.4.1.13). Catalysed by glutamate synthase (NADPH) large chain: gltB (blr7743); glutamate synthase (NADPH) small chain: gltD (blr7744).
* 5-Oxopentanoate <=> Glutarate. 5-Oxopentanoate + NAD+ + H2O <=> Glutarate + NADH + H+ (R02401, EC 1.2.1.20). Catalysed by succinate-semialdehyde dehydrogenase / glutarate-semialdehyde dehydrogenase: bll3998, blr0807.
* Glutaryl-CoA <=> Crotonoyl-CoA. Glutaryl-CoA + Electron-transferring flavoprotein <=> Crotonoyl-CoA + Reduced electron-transferring flavoprotein + CO2 (R02488, EC 1.3.8.6). Catalysed by glutaryl-CoA dehydrogenase: gcdH (blr2616).
* D-Lysine <=> 6-Amino-2-oxohexanoate (R13034). Catalysed by D-lysine oxidase: bll4301.
* trans-Cinnamate <=> cis-3-(3-Carboxyethenyl)-3,5-cyclohexadiene-1,2-diol. trans-Cinnamate + Oxygen + NADH + H+ <=> cis-3-(3-Carboxyethenyl)-3,5-cyclohexadiene-1,2-diol + NAD+ (R06783, EC 1.14.12.19). Catalysed by 3-phenylpropionate/trans-cinnamate dioxygenase ferredoxin reductase component: blr2831, blr7998; 3-phenylpropionate/trans-cinnamate dioxygenase ferredoxin component: blr3358.
* trans-3-Hydroxycinnamate <=> trans-2,3-Dihydroxycinnamate. trans-3-Hydroxycinnamate + Oxygen + NADH + H+ <=> trans-2,3-Dihydroxycinnamate + H2O + NAD+ (R06787, EC 1.14.13.127). Catalysed by 3-(3-hydroxy-phenyl)propionate hydroxylase: bll0346, bll2329, blr5284.
* p-Tolualdehyde <=> Toluate. p-Tolualdehyde + NADP+ + H2O <=> Toluate + NADPH + H+ (R05289, EC 1.2.1.28). Catalysed by benzaldehyde dehydrogenase (NAD): vdh (blr6417).
* 2-Methylbenzaldehyde <=> o-Toluate. 2-Methylbenzaldehyde + NADP+ + H2O <=> o-Toluate + NADPH + H+ (R05663, EC 1.2.1.28). Catalysed by benzaldehyde dehydrogenase (NAD): vdh.
* 3-Methylbenzaldehyde <=> m-Methylbenzoate. 3-Methylbenzaldehyde + NADP+ + H2O <=> m-Methylbenzoate + NADPH + H+ (R05664, EC 1.2.1.28). Catalysed by benzaldehyde dehydrogenase (NAD): vdh.
* Acetate <=> Acetyl-CoA. ATP + Acetate + CoA <=> AMP + Diphosphate + Acetyl-CoA (R00235, EC 6.2.1.1). Catalysed by acetyl-CoA synthetase: bll7367, blr0107, blr0573, blr3958.
* 10-Formyltetrahydrofolate <=> 5,10-Methenyltetrahydrofolate. 5,10-Methenyltetrahydrofolate + H2O <=> 10-Formyltetrahydrofolate + H+ (R01655, EC 3.5.4.9). Catalysed by methylenetetrahydrofolate dehydrogenase (NADP+) / methenyltetrahydrofolate cyclohydrolase: folD (bll0549).
* 5,10-Methenyltetrahydrofolate <=> 5,10-Methylenetetrahydrofolate. 5,10-Methylenetetrahydrofolate + NADP+ <=> 5,10-Methenyltetrahydrofolate + NADPH (R01220, EC 1.5.1.5). Catalysed by methylenetetrahydrofolate dehydrogenase (NADP+) / methenyltetrahydrofolate cyclohydrolase: folD.
* 5,10-Methylenetetrahydrofolate <=> 5-Methyltetrahydrofolate. 5-Methyltetrahydrofolate + NAD+ <=> 5,10-Methylenetetrahydrofolate + NADH + H+ (R07168, EC 1.5.1.54). Catalysed by methylenetetrahydrofolate reductase (NADH): metF (bll1419).
* (2R)-3-Sulfolactate <=> 3-Sulfopyruvate. (2R)-3-Sulfolactate + NAD+ <=> 3-Sulfopyruvate + NADH + H+ (R07136, EC 1.1.1.37). Catalysed by malate dehydrogenase: mdh.
* D-Galactonate <=> 2-Dehydro-3-deoxy-D-galactonate. D-Galactonate <=> 2-Dehydro-3-deoxy-D-galactonate + H2O (R03033, EC 4.2.1.6). Catalysed by galactonate dehydratase: blr5276.
